# Cardiolipin Biosynthesis CL(a-13:0/i-17:0/a-15:0/a-21:0)[rac] (PW469562)

Organism: Homo sapiens
Category: Metabolic

## Description
Cardiolipin (CL) is an important component of the inner mitochondrial membrane where it constitutes about 20% of the total lipid composition. It is essential for the optimal function of numerous enzymes that are involved in mitochondrial energy metabolism (Wikipedia). Cardiolipin biosynthesis occurs mainly in the mitochondria, but there also exists an alternative synthesis route for CDP-diacylglycerol that takes place in the endoplasmic reticulum. This second route may supplement this pathway. All membrane-localized enzymes are coloured dark green in the image. First, dihydroxyacetone phosphate (or glycerone phosphate) from glycolysis is used by the cytosolic enzyme glycerol-3-phosphate dehydrogenase [NAD(+)] to synthesize sn-glycerol 3-phosphate. Second, the mitochondrial outer membrane enzyme glycerol-3-phosphate acyltransferase esterifies an acyl-group to the sn-1 position of sn-glycerol 3-phosphate to form 1-acyl-sn-glycerol 3-phosphate (lysophosphatidic acid or LPA). Third, the enzyme 1-acyl-sn-glycerol-3-phosphate acyltransferase converts LPA into phosphatidic acid (PA or 1,2-diacyl-sn-glycerol 3-phosphate) by esterifying an acyl-group to the sn-2 position of the glycerol backbone. PA is then transferred to the inner mitochondrial membrane to continue cardiolipin synthesis. Fourth, magnesium-dependent phosphatidate cytidylyltransferase catalyzes the conversion of PA into CDP-diacylglycerol. Fifth, CDP-diacylglycerol--glycerol-3-phosphate 3-phosphatidyltransferase synthesizes phosphatidylglycerophosphate (PGP). Sixth, phosphatidylglycerophosphatase and protein-tyrosine phosphatase dephosphorylates PGP to form phosphatidylglycerol (PG). Last, cardiolipin synthase catalyzes the synthesis of cardiolipin by transferring a phosphatidyl group from a second CDP-diacylglycerol to PG. It requires a divalent metal cation cofactor.

## Reactions among these elements
1. Dihydroxyacetone phosphate + NADH => Glycerol 3-phosphate + NAD; enzyme: Glycerol-3-phosphate dehydrogenase [NAD(+)], cytoplasmic (GPD1)
2. Anteisotridecanoyl-CoA + Glycerol 3-phosphate => Coenzyme A + LysoPA(a-13:0/0:0); enzyme: Glycerol-3-phosphate acyltransferase (GPAM)
3. LysoPA(a-13:0/0:0) + Isoheptadecanoyl-CoA => PA(a-13:0/i-17:0) + Coenzyme A; enzyme: 1-Acyl-sn-glycerol-3-phosphate acyltransferase epsilon (AGPAT5)
4. Cytidine triphosphate + PA(a-13:0/i-17:0) => Pyrophosphate + CDP-DG(a-13:0/i-17:0); enzyme: Phosphatidate cytidylyltransferase 2 (CDS2)
5. CDP-DG(a-13:0/i-17:0) + Glycerol 3-phosphate => PGP(a-13:0/i-17:0) + Cytidine monophosphate; enzyme: CDP-diacylglycerol--glycerol-3-phosphate 3-phosphatidyltransferase, mitochondrial (PGS1)

## Proteins
Glycerol-3-phosphate dehydrogenase [NAD(+)], cytoplasmic (GPD1, P21695); 1-Acyl-sn-glycerol-3-phosphate acyltransferase epsilon (AGPAT5, Q9NUQ2); Phosphatidate cytidylyltransferase 2 (CDS2, O95674); CDP-diacylglycerol--glycerol-3-phosphate 3-phosphatidyltransferase, mitochondrial (PGS1, Q32NB8); Phosphatidylglycerophosphatase and protein-tyrosine phosphatase 1 (PTPMT1, Q8WUK0); Cardiolipin synthase (CRLS1, Q9UJA2); Glycerol-3-phosphate acyltransferase

## Genes in the diagram
GPAM

## Metabolites
Anteisotridecanoyl-CoA; CDP-DG(a-13:0/i-17:0); CDP-DG(a-15:0/a-21:0); Coenzyme A; Cytidine monophosphate; Cytidine triphosphate; Dihydroxyacetone phosphate; Glycerol 3-phosphate; Hydrogen Ion; Isoheptadecanoyl-CoA; LysoPA(a-13:0/0:0); NAD; NADH; PA(a-13:0/i-17:0); PG(16:0/16:0); PGP(a-13:0/i-17:0); Phosphate; Pyrophosphate; Water

## References
PMID 16678169, PMID 21173190, PMID 22409430, PMID 18238778, PMID 16460752